Cardiolipin Biosynthesis CL(a-13:0/i-16:0/i-24:0/i-18:0)[rac] (PW601461)

Organism: Bos taurus
Category: Metabolic
Propagated by homology from PW456226

Summary
Cardiolipin (CL) is an important component of the inner mitochondrial membrane where it constitutes about 20% of the total lipid composition. It is essential for the optimal function of numerous enzymes that are involved in mitochondrial energy metabolism (Wikipedia). Cardiolipin biosynthesis occurs mainly in the mitochondria, but there also exists an alternative synthesis route for CDP-diacylglycerol that takes place in the endoplasmic reticulum. This second route may supplement this pathway. All membrane-localized enzymes are coloured dark green in the image. First, dihydroxyacetone phosphate (or glycerone phosphate) from glycolysis is used by the cytosolic enzyme glycerol-3-phosphate dehydrogenase [NAD(+)] to synthesize sn-glycerol 3-phosphate. Second, the mitochondrial outer membrane enzyme glycerol-3-phosphate acyltransferase esterifies an acyl-group to the sn-1 position of sn-glycerol 3-phosphate to form 1-acyl-sn-glycerol 3-phosphate (lysophosphatidic acid or LPA). Third, the enzyme 1-acyl-sn-glycerol-3-phosphate acyltransferase converts LPA into phosphatidic acid (PA or 1,2-diacyl-sn-glycerol 3-phosphate) by esterifying an acyl-group to the sn-2 position of the glycerol backbone. PA is then transferred to the inner mitochondrial membrane to continue cardiolipin synthesis. Fourth, magnesium-dependent phosphatidate cytidylyltransferase catalyzes the conversion of PA into CDP-diacylglycerol. Fifth, CDP-diacylglycerol--glycerol-3-phosphate 3-phosphatidyltransferase synthesizes phosphatidylglycerophosphate (PGP). Sixth, phosphatidylglycerophosphatase and protein-tyrosine phosphatase dephosphorylates PGP to form phosphatidylglycerol (PG). Last, cardiolipin synthase catalyzes the synthesis of cardiolipin by transferring a phosphatidyl group from a second CDP-diacylglycerol to PG. It requires a divalent metal cation cofactor.

Reactions among these elements
1. Dihydroxyacetone phosphate + NADH => Glycerol 3-phosphate + NAD; enzyme: Glycerol-3-phosphate dehydrogenase [NAD(+)], cytoplasmic (GPD1)
2. Anteisotridecanoyl-CoA + Glycerol 3-phosphate => Coenzyme A + LysoPA(a-13:0/0:0); enzyme: Glycerol-3-phosphate acyltransferase
3. LysoPA(a-13:0/0:0) + Isohexadecanoyl-CoA => PA(a-13:0/i-16:0) + Coenzyme A; enzyme: 1-Acyl-sn-glycerol-3-phosphate acyltransferase epsilon
4. Cytidine triphosphate + PA(a-13:0/i-16:0) => Pyrophosphate + CDP-DG(a-13:0/i-16:0); enzyme: Phosphatidate cytidylyltransferase 2
5. CDP-DG(a-13:0/i-16:0) + Glycerol 3-phosphate => PGP(a-13:0/i-16:0) + Cytidine monophosphate; enzyme: CDP-diacylglycerol--glycerol-3-phosphate 3-phosphatidyltransferase, mitochondrial

Proteins
Glycerol-3-phosphate dehydrogenase [NAD(+)], cytoplasmic (GPD1, Q5EA88); Glycerol-3-phosphate dehydrogenase [NAD(+)], cytoplasmic (GPD1, Q2HJE6); Phosphatidate cytidylyltransferase 2 (CDS2, A0JNC1); CDP-diacylglycerol--glycerol-3-phosphate 3-phosphatidyltransferase, mitochondrial (PGS1, Q2KJ28); Glycerol-3-phosphate acyltransferase; 1-Acyl-sn-glycerol-3-phosphate acyltransferase epsilon; Phosphatidylglycerophosphatase and protein-tyrosine phosphatase 1; Cardiolipin synthase

Genes in the diagram
GPAM, AGPAT4, PTPMT1, CRLS1

Metabolites
Anteisotridecanoyl-CoA; CDP-DG(a-13:0/i-16:0); CDP-DG(i-24:0/i-18:0); Coenzyme A; Cytidine monophosphate; Cytidine triphosphate; Dihydroxyacetone phosphate; Glycerol 3-phosphate; Hydrogen Ion; Isohexadecanoyl-CoA; LysoPA(a-13:0/0:0); NAD; NADH; PA(a-13:0/i-16:0); PG(16:0/16:0); PGP(a-13:0/i-16:0); Phosphate; Pyrophosphate; Water